# O-Antigen repeat unit biosynthesis - Corynebacterium pseudotuberculosis 3/99-5
KEGG pathway cpl00542
Organism: Corynebacterium pseudotuberculosis 3/99-5 (Prokaryotes > Bacteria > Actinomycetota > Corynebacterium)
The steps and any description are KEGG's general ones. This genome's genes are matched to them by orthology.
Class: Metabolism > Glycan biosynthesis and metabolism

[Genes]
* rfe (Cp3995_0854): Undecaprenyl-phosphate alpha-N-acetylglucosaminyl 1-phosphate transferase [K02851; EC 2.7.8.33, 2.7.8.35]
